Milne2011 - Genome-scale metabolic network of Clostridium beijerinckii (iCB925) (PhysiCelldFBA/PhysiCelldFBA): Histidine metabolism
Organism: an organism or community that the file does not name
10 reactions and 16 genes.
The model file names no subsystems; reactions are grouped by the subsystem or pathway that their identifiers have in BiGG, VMH, KEGG or MetaCyc, so a group may be only a fragment of its pathway.

reaction | equation | compartment | EC | gene rule | PMID
ATPPRT: ATP phosphoribosyltransferase | ppi + prbatp <=> atp + prpp | cytoplasm | 2.4.2.17 | Cbei_1315 or Cbei_1316 | -
PRATPP: Phosphoribosyl-ATP pyrophosphatase | h2o + prbatp => h + ppi + prbamp | cytoplasm | 3.6.1.31 | Cbei_1324 | -
PRAMPC: Phosphoribosyl-AMP cyclohydrolase | h2o + prbamp => prfp | cytoplasm | 3.5.4.19 | Cbei_1323 | -
PRMICI: 1-(5-phosphoribosyl)-5-[(5-phosphoribosylamino)methylideneamino)imidazole-4-carboxamide isomerase | prfp => prlp | cytoplasm | 5.3.1.16 | Cbei_1321 | -
IG3PS: Imidazole-glycerol-3-phosphate synthase | gln-L + prlp => aicar + eig3p + glu-L + h | cytoplasm | 2.4.2.-, 4.1.3.-, 4.3.2. | Cbei_1320 or Cbei_1322 | -
IGPDH: Imidazoleglycerol-phosphate dehydratase | eig3p => h2o + imacp | cytoplasm | 4.2.1.19 | Cbei_1319 | -
HSTPT: Histidinol-phosphate transaminase | glu-L + imacp => akg + hisp | cytoplasm | 2.6.1.9 | Cbei_1318 or Cbei_1812 | -
HISTP: Histidinol-phosphatase | h2o + hisp => histd + pi | cytoplasm | 3.1.3.15 | Cbei_0975 or Cbei_2106 | -
HISTD: Histidinol dehydrogenase | h2o + histd + 2 nad => 3 h + his-L + 2 nadh | cytoplasm | 1.1.1.23 | Cbei_1317 | -
PRPPS: Phosphoribosylpyrophosphate synthetase | atp + r5p => amp + h + prpp | cytoplasm | 2.7.6.1 | Cbei_2432 or Cbei_2076 or Cbei_0082 | -

Genes: Cbei_1315, Cbei_1316, Cbei_1317, Cbei_0975, Cbei_2106, Cbei_1318, Cbei_1812, Cbei_1320, Cbei_1322, Cbei_1319, Cbei_1323, Cbei_1324, Cbei_1321, Cbei_2432, Cbei_2076, Cbei_0082